iCTH669 (jonathanrsr/ChE-411-Project): Arginine and proline metabolism
Organism: an organism or community that the file does not name
24 reactions and 26 genes.
The model file names no subsystems; reactions are grouped by the subsystem or pathway that their identifiers have in BiGG, VMH, KEGG or MetaCyc, so a group may be only a fragment of its pathway.

reaction | equation | compartment | EC | gene rule | PMID
Acetylornithine transaminase | N Acetylornithine c + 2 Oxoglutarate c ⇌ 2 Acetamido 5 oxopentanoate c + L Glutamate c | cytosol | 2.6.1.11 | GenBank_acetylornithine_and_succinylornithine_aminotransferase_Clo1313_2558 | -
N-acetyl-g-glutamyl-phosphate reductase | 2 Acetamido 5 oxopentanoate c + NADP_c + Phosphate_c ⇌ n acetylglutamyl phosphate c + H plus c + NADPH_c | cytosol | 1.2.1.38 | GenBank_N__acetyl__gamma__glutamyl__phosphate_reductase_Clo1313_2555 | -
Proline oxidase (NAD) | 1 Pyrroline 5 carboxylate c + 2 H plus c + NADH_c → NAD_c + L Proline c | cytosol | 1.5.1.2 | GenBank_pyrroline__5__carboxylate_reductase_Clo1313_1551 | -
N4 AcetylaminobutanalNAD oxidoreductase | H2O_c + N4 Acetylaminobutanal c + NAD_c ⇌ 4 Acetamidobutanoate c + 2 H plus c + NADH_c | cytosol | 1.2.1.3 | GenBank_Aldehyde_Dehydrogenase_Clo1313_2911 | -
Pyrroline-5-carboxylate reductase | 1 Pyrroline 5 carboxylate c + 2 H plus c + NADPH_c → NADP_c + L Proline c | cytosol | 1.5.1.2 | GenBank_pyrroline__5__carboxylate_reductase_Clo1313_1551 | -
Ornithine carbamoyltransferase | Carbamoylphosphate_c + Ornithine_c ⇌ Citrulline_c + H plus c + Phosphate_c | cytosol | 2.1.3.3 | GenBank_ornithine_carbamoyltransferase_Clo1313_2561 | -
Argininosuccinate synthase | L Aspartate c + ATP_c + Citrulline_c ⇌ AMP_c + L Argininosuccinate c + H plus c + PPi_c | cytosol | 6.3.4.5 | GenBank_argininosuccinate_synthase_Clo1313_2054 | -
Argininosuccinate lyase | L Argininosuccinate c ⇌ L Arginine c + Fumarate_c | cytosol | 4.3.2.1 | GenBank_argininosuccinate_lyase_Clo1313_2055 | -
Arginine decarboxylase | L Arginine c + H plus c ⇌ Agmatine_c + CO2_c | cytosol | 4.1.1.19 | GenBank_Orn/Lys/Arg_decarboxylase_major_region_Clo1313_2592 | -
Agmatinase | Agmatine_c + H2O_c → Putrescine_c + Urea_c | cytosol | 3.5.3.11 | GenBank_agmatinase_Clo1313_1529 | -
Spermidine synthase | S Adenosylmethioninamine c + Putrescine_c → 5 Methylthioadenosine c + H plus c + Spermidine_c | cytosol | 2.5.1.16 | GenBank_spermidine_synthase_Clo1313_1530 | -
5  methylthioadenosine phosphorylase | 5 Methylthioadenosine c + Phosphate_c ⇌ methylthioribose 1 phosphate c + Adenine_c | cytosol | 2.4.2.28 | GenBank_protein_of_unknown_function_DUF152_Clo1313_1306 or GenBank_methylthioadenosine_phosphorylase_Clo1313_1606 | -
5-methylthioribose-1-phosphate isomerase | methylthioribose 1 phosphate c ⇌ methylthioribulose 1 phosphate c | cytosol | 5.3.1.23 | GenBank_translation_initiation_factor,_aIF__2BI_family_Clo1313_1607 | -
Glutamate-5-semialdehyde dehydrogenase | L Glutamyl 5 phosphate c + H plus c + NADPH_c → L Glutamate5 semialdehyde c + NADP_c + Phosphate_c | cytosol | 1.2.1.41 | GenBank_gamma__glutamyl_phosphate_reductase_Clo1313_1967 | -
L-glutamate 5-semialdehyde dehydratase (spontaneous) | L Glutamate5 semialdehyde c ⇌ 1 Pyrroline 5 carboxylate c + H2O_c + H plus c | cytosol | - | - | -
Carbamoyl-phosphate synthase (glutamine-hydrolysing) | 2 ATP_c + CO2_c + L Glutamine c + 2 H2O_c → 2 ADP_c + Carbamoylphosphate_c + L Glutamate c + 3 H plus c + Phosphate_c | cytosol | 6.3.5.5 | GenBank_carbamoyl__phosphate_synthase,_small_subunit_Clo1313_1267 or GenBank_carbamoyl__phosphate_synthase,_large_subunit_Clo1313_1268 or GenBank_carbamoyl__phosphate_synthase,_small_subunit_Clo1313_2559 or GenBank_carbamoyl__phosphate_synthase,_large_subunit_Clo1313_2560 | -
Glutamate 5-kinase | ATP_c + L Glutamate c → ADP_c + L Glutamyl 5 phosphate c | cytosol | 2.7.2.11 | GenBank_glutamate_5__kinase_Clo1313_2439 | -
N-acetylglutamate synthase | Acetyl CoA c + L Glutamate c → N Acetyl L glutamate c + CoA_c + H plus c | cytosol | 2.3.1.1 | GenBank_arginine_biosynthesis_bifunctional_protein_ArgJ_Clo1313_2150 | -
Acetylglutamate kinase | N Acetyl L glutamate c + ATP_c → n acetylglutamyl phosphate c + ADP_c | cytosol | 2.7.2.8 | GenBank_acetylglutamate_kinase_Clo1313_2556 | -
Adenosylmethionine decarboxylase | S Adenosyl L methionine c + H plus c → S Adenosylmethioninamine c + CO2_c | cytosol | 4.1.1.50 | GenBank_S__adenosylmethionine_decarboxylase_proenzyme_Clo1313_1509 | -
Aminopropylcadaverine synthase | Cadaverine_c + S Adenosylmethioninamine c → 5 Methylthioadenosine c + H plus c + N-3-aminopropyl-1,5-diaminopentane | cytosol | 2.5.1.16 | GenBank_spermidine_synthase_Clo1313_1530 | -
Ornithine Decarboxylase | H plus c + Ornithine_c → CO2_c + Putrescine_c | cytosol | 4.1.1.17 | - | -
L erythro 4 Hydroxyglutamate2 oxoglutarate aminotransferase | 4 Hydroxy L glutamate c + 2 Oxoglutarate c ⇌ 4 Hydroxy 2 oxoglutarate c + L Glutamate c | cytosol | 2.6.1.1, 2.6.1.23 | GenBank_aminotransferase_class_I_and_II_Clo1313_1467 or GenBank_aminotransferase_class_I_and_II_Clo1313_1657 | -
D-4-Hydroxy-2-oxoglutarate glyoxylate-lyase | 4 Hydroxy 2 oxoglutarate c ⇌ Glyoxalate_c + Pyruvate_c | cytosol | 4.1.1.3, 4.1.2.14, 4.1.3.16 | GenBank_Conserved_carboxylase_region_Clo1313_1523 or GenBank_sodium_ion__translocating_decarboxylase,_beta_subunit_Clo1313_1712 | -

Genes: GenBank_glutamate_5__kinase_Clo1313_2439, GenBank_arginine_biosynthesis_bifunctional_protein_ArgJ_Clo1313_2150, GenBank_Conserved_carboxylase_region_Clo1313_1523, GenBank_sodium_ion__translocating_decarboxylase,_beta_subunit_Clo1313_1712, GenBank_carbamoyl__phosphate_synthase,_small_subunit_Clo1313_1267, GenBank_carbamoyl__phosphate_synthase,_large_subunit_Clo1313_1268, GenBank_carbamoyl__phosphate_synthase,_small_subunit_Clo1313_2559, GenBank_carbamoyl__phosphate_synthase,_large_subunit_Clo1313_2560, GenBank_argininosuccinate_lyase_Clo1313_2055, GenBank_agmatinase_Clo1313_1529, GenBank_pyrroline__5__carboxylate_reductase_Clo1313_1551, GenBank_ornithine_carbamoyltransferase_Clo1313_2561, GenBank_protein_of_unknown_function_DUF152_Clo1313_1306, GenBank_methylthioadenosine_phosphorylase_Clo1313_1606, GenBank_spermidine_synthase_Clo1313_1530, GenBank_argininosuccinate_synthase_Clo1313_2054, GenBank_acetylornithine_and_succinylornithine_aminotransferase_Clo1313_2558, GenBank_acetylglutamate_kinase_Clo1313_2556, GenBank_gamma__glutamyl_phosphate_reductase_Clo1313_1967, GenBank_N__acetyl__gamma__glutamyl__phosphate_reductase_Clo1313_2555, GenBank_translation_initiation_factor,_aIF__2BI_family_Clo1313_1607, GenBank_Aldehyde_Dehydrogenase_Clo1313_2911, GenBank_aminotransferase_class_I_and_II_Clo1313_1467, GenBank_aminotransferase_class_I_and_II_Clo1313_1657, GenBank_S__adenosylmethionine_decarboxylase_proenzyme_Clo1313_1509, GenBank_Orn/Lys/Arg_decarboxylase_major_region_Clo1313_2592